One subsystem of 1358.1413 (emmamglass/ProbioticsAndWomensHealth), a genome-scale metabolic model of Lactococcus lactis: 8 reactions and 9 genes.
The model file names no subsystems; reactions are grouped by the subsystem or pathway that their identifiers have in BiGG, VMH, KEGG or MetaCyc, so a group may be only a fragment of its pathway.
The model names genes by KEGG entries, such as llk:LLKF_2437. These are probably homologs, not this organism's own genes.

- Bactoprenyl diphosphate + H2O → Undecaprenylphosphate + Phosphate + 2 H+ in the cytosol. Undecaprenyl-diphosphate phosphohydrolase (EC 3.6.1.27), encoded by llk:LLKF_2437 or psed:DM292_00360 or lpl:lp_1315 or sgo:SGO_1663.
- UDPMurAc(oyl-L-Ala-D-gamma-Glu-L-Lys-D-Ala-D-Ala) + Undecaprenylphosphate ⇌ MurAc(oyl-L-Ala-D-gamma-Glu-L-Lys-D-Ala-D-Ala)-diphospho- undecaprenol + UMP in the cytosol. Udpmurac(Oyl-L-Ala-D-Gamma-Glu-L-Lys-D-Ala-D-Ala):Undecaprenyl-Phosphate Phospho-N-Acetylmuramoyl-Pentapeptide-Transferase (EC 2.7.8.13), encoded by lla:L91444.
- Undecaprenylphosphate + UDP-N-acetylmuramoyl-L-alanyl-D-glutamyl-6-carboxy-L-lysyl-D-alanyl- D-alanine ⇌ UMP + Undecaprenyl-diphospho-N-acetylmuramoyl-L-alanyl-D-glutamyl-meso-2-6-diaminopimeloyl-D-alanyl-D-alanine in the cytosol. Udp-N-Acetylmuramoyl-L-Alanyl-Gamma-D-Glutamyl-Meso-2,6-Diaminopimeloyl-D-Alanyl-D-Alanine:Undecaprenyl-Phosphate Phospho-N-Acetylmuramoyl-Pentapeptide-Transferase (EC 2.7.8.13), encoded by lla:L91444.
- Undecaprenyl-diphospho-N-acetylmuramoyl-L-alanyl-D-glutamyl-meso-2-6-diaminopimeloyl-D-alanyl-D-alanine + UDP-N-acetylglucosamine ⇌ Undecaprenyl-diphospho-N-acetylmuramoyl--N-acetylglucosamine-L-ala-D-glu-meso-2-6-diaminopimeloyl-D-ala-D-ala + UDP in the cytosol. Udp-N-Acetyl-D-Glucosamine:Undecaprenyl-Diphospho-N-Acetylmuramoyl-L-Alanyl-Gamma-D-Glutamyl-Meso-2,6-Diaminopimeloyl-D-Alanyl-D-Alanine 4-Beta-N-Acetylglucosaminlytransferase (EC 2.4.1.227), encoded by lla:L0238.
- MurAc(oyl-L-Ala-D-gamma-Glu-L-Lys-D-Ala-D-Ala)-diphospho- undecaprenol + UDP-N-acetylglucosamine ⇌ Undecaprenyl-diphospho-N-acetylmuramoyl-(N-acetylglucosamine)-L-alanyl-gamma-D-glutamyl-L-lysyl-D-alanyl-D-alanine + UDP in the cytosol. Udp-N-Acetyl-D-Glucosamine:N-Acetyl-Alpha-D-Muramyl(Oyl-L-Ala-Gamma-D-Glu-L-Lys-D-Ala-D-Ala)-Diphosphoundecaprenol 4-Beta-N-Acetylglucosaminlytransferase (EC 2.4.1.227), encoded by lla:L0238.
- UDP-N-acetylmuramoyl-L-alanyl-D-glutamyl-L-lysine + ATP + Ala-Ala ⇌ UDP-N-acetylmuramoyl-L-alanyl-D-glutamyl-L-lysyl-D-alanyl-D-alanine + ADP + Phosphate + H+ in the cytosol. Udp-N-Acetylmuramoyl-L-Alanyl-D-Glutamyl-L-Lysine:Alanyl-D-Alanine Ligase (Adp-Forming) (EC 6.3.2.10), encoded by llk:LLKF_0397 or halk:CUU95_12670 or slac:SKTS_14590.
- ATP + L-Lysine + UDP-N-acetylmuramoyl-L-alanyl-D-glutamate → UDP-N-acetylmuramoyl-L-alanyl-gamma-D-glutamyl-L-lysine + ADP + Phosphate + H+ in the cytosol. UDP-N-acetylmuramoyl-L-alanyl-D-glutamate:L-lysine ligase (EC 6.3.2.7), no gene assigned.
- ATP + Ala-Ala + UDP-N-acetylmuramoyl-L-alanyl-gamma-D-glutamyl-L-lysine → UDPMurAc(oyl-L-Ala-D-gamma-Glu-L-Lys-D-Ala-D-Ala) + ADP + Phosphate + H+ in the cytosol. UDP-N-acetylmuramoyl-L-alanyl-D-glutamyl-L-lysine:alanyl-D-alanine (EC 6.3.2.10), no gene assigned.

Genes: lla:L0238, llk:LLKF_2437, psed:DM292_00360, lpl:lp_1315, sgo:SGO_1663, llk:LLKF_0397, halk:CUU95_12670, slac:SKTS_14590, lla:L91444

Subsystem: Peptidoglycan biosynthesis